AGORA2 Clostridium bolteae 90A5: Transport, extracellular (part 1 of 2)
Organism: Clostridium bolteae 90A5
174 reactions and 369 genes.

1. 2-Hydroxyphenylacetate transport in via proton symport reversible (2HYOXPLACt2r)
   2-Hydroxyphenylacetate [extracellular space] + H+ [extracellular space] <=> 2-Hydroxyphenylacetate [cytosol] + H+ [cytosol]

2. 4-aminobenzoic acid transport via proton symport (4ABZt2)
   4-Aminobenzoate [extracellular space] + H+ [extracellular space] => 4-Aminobenzoate [cytosol] + H+ [cytosol]

3. Acetaldehyde Reversible Transport (ACALDt)
   Acetaldehyde [extracellular space] <=> Acetaldehyde [cytosol]

4. N-Acetyl-D-glucosamine transport via PEP:Pyr PTS (ACGApts), EC 2.7.1.69
   N-acetyl-D-glucosamine [extracellular space] + Phosphoenolpyruvate [cytosol] => N-acetyl-D-glucosamine 6-phosphate(2-) [cytosol] + Pyruvate [cytosol]
   Genes: HMPREF1095_RS07995 and unknown gene and HMPREF1095_RS07970 and HMPREF1095_RS07995

5. acetate transporter (ACtr)
   Acetate [extracellular space] <=> Acetate [cytosol]

6. adenine transport in via proton symport (ADEt2)
   Adenine [extracellular space] + H+ [extracellular space] => Adenine [cytosol] + H+ [cytosol]

7. Adenosylcobalamin transport via ABC system (ADOCBLabc)
   Adenosylcobalamin [extracellular space] + ATP [cytosol] + H2O [cytosol] => Adenosylcobalamin [cytosol] + ADP [cytosol] + H+ [cytosol] + phosphate [cytosol]
   Genes: HMPREF1095_RS27760 and (HMPREF1095_RS23325 or HMPREF1095_RS27750) and (HMPREF1095_RS27755 or HMPREF1095_RS23330 or HMPREF1095_RS27155)

8. L-alanyl-L-aspartate transport via ABC system (ALAASPabc)
   L-alanyl-L-aspartate [extracellular space] + ATP [cytosol] + H2O [cytosol] => ADP [cytosol] + L-alanyl-L-aspartate [cytosol] + H+ [cytosol] + phosphate [cytosol]
   Genes: (HMPREF1095_RS18510 or HMPREF1095_RS02910 or HMPREF1095_RS14400 or HMPREF1095_RS23155 or HMPREF1095_RS16610 or HMPREF1095_RS13195 or HMPREF1095_RS20085 or HMPREF1095_RS18600 or HMPREF1095_RS02845 or HMPREF1095_RS03055 or HMPREF1095_RS13565 or HMPREF1095_RS23225 or HMPREF1095_RS12300 or HMPREF1095_RS16785) or (HMPREF1095_RS16795 or HMPREF1095_RS02925 or HMPREF1095_RS12310 or HMPREF1095_RS18590) or (HMPREF1095_RS18515 or HMPREF1095_RS20090 or HMPREF1095_RS02840 or HMPREF1095_RS16790 or HMPREF1095_RS02905 or HMPREF1095_RS03050 or HMPREF1095_RS16615 or HMPREF1095_RS12305 or HMPREF1095_RS13570 or HMPREF1095_RS13200 or HMPREF1095_RS14405 or HMPREF1095_RS01165 or HMPREF1095_RS23220 or HMPREF1095_RS23150 or HMPREF1095_RS18605) or (HMPREF1095_RS13560 or HMPREF1095_RS13190 or HMPREF1095_RS16630 or HMPREF1095_RS02915 or HMPREF1095_RS00140 or HMPREF1095_RS20110 or HMPREF1095_RS23230) or (HMPREF1095_RS18610 or HMPREF1095_RS06765 or HMPREF1095_RS23130 or HMPREF1095_RS12320 or HMPREF1095_RS18505 or HMPREF1095_RS02040 or HMPREF1095_RS16780 or HMPREF1095_RS03045 or HMPREF1095_RS14420 or HMPREF1095_RS02850)

9. L-alanyl-L-glutamine transport via ABC system (ALAGLNabc)
   L-alanyl-L-glutamine [extracellular space] + ATP [cytosol] + H2O [cytosol] => ADP [cytosol] + L-alanyl-L-glutamine [cytosol] + H+ [cytosol] + phosphate [cytosol]
   Genes: (HMPREF1095_RS03055 or HMPREF1095_RS13195 or HMPREF1095_RS16610 or HMPREF1095_RS20085 or HMPREF1095_RS02845 or HMPREF1095_RS18600 or HMPREF1095_RS23155 or HMPREF1095_RS02910 or HMPREF1095_RS18510 or HMPREF1095_RS14400 or HMPREF1095_RS16785 or HMPREF1095_RS12300 or HMPREF1095_RS23225 or HMPREF1095_RS13565) or (HMPREF1095_RS16795 or HMPREF1095_RS02925 or HMPREF1095_RS12310 or HMPREF1095_RS18590) or (HMPREF1095_RS16790 or HMPREF1095_RS02905 or HMPREF1095_RS03050 or HMPREF1095_RS20090 or HMPREF1095_RS18515 or HMPREF1095_RS02840 or HMPREF1095_RS12305 or HMPREF1095_RS13570 or HMPREF1095_RS13200 or HMPREF1095_RS16615 or HMPREF1095_RS14405 or HMPREF1095_RS01165 or HMPREF1095_RS23150 or HMPREF1095_RS18605 or HMPREF1095_RS23220) or (HMPREF1095_RS13560 or HMPREF1095_RS13190 or HMPREF1095_RS00140 or HMPREF1095_RS02915 or HMPREF1095_RS16630 or HMPREF1095_RS23230 or HMPREF1095_RS20110) or (HMPREF1095_RS12320 or HMPREF1095_RS23130 or HMPREF1095_RS18610 or HMPREF1095_RS06765 or HMPREF1095_RS14420 or HMPREF1095_RS02850 or HMPREF1095_RS16780 or HMPREF1095_RS18505 or HMPREF1095_RS02040 or HMPREF1095_RS03045)

10. L-alanyl-L-glutamate transport via ABC system (ALAGLUabc)
   L-alanyl-L-glutamate [extracellular space] + ATP [cytosol] + H2O [cytosol] => ADP [cytosol] + L-alanyl-L-glutamate [cytosol] + H+ [cytosol] + phosphate [cytosol]
   Genes: (HMPREF1095_RS12300 or HMPREF1095_RS16785 or HMPREF1095_RS13565 or HMPREF1095_RS23225 or HMPREF1095_RS16610 or HMPREF1095_RS13195 or HMPREF1095_RS20085 or HMPREF1095_RS02845 or HMPREF1095_RS18600 or HMPREF1095_RS03055 or HMPREF1095_RS18510 or HMPREF1095_RS02910 or HMPREF1095_RS14400 or HMPREF1095_RS23155) or (HMPREF1095_RS16795 or HMPREF1095_RS02925 or HMPREF1095_RS12310 or HMPREF1095_RS18590) or (HMPREF1095_RS01165 or HMPREF1095_RS14405 or HMPREF1095_RS23220 or HMPREF1095_RS18605 or HMPREF1095_RS23150 or HMPREF1095_RS02840 or HMPREF1095_RS18515 or HMPREF1095_RS20090 or HMPREF1095_RS03050 or HMPREF1095_RS02905 or HMPREF1095_RS16790 or HMPREF1095_RS16615 or HMPREF1095_RS13200 or HMPREF1095_RS12305 or HMPREF1095_RS13570) or (HMPREF1095_RS13190 or HMPREF1095_RS13560 or HMPREF1095_RS20110 or HMPREF1095_RS23230 or HMPREF1095_RS00140 or HMPREF1095_RS16630 or HMPREF1095_RS02915) or (HMPREF1095_RS02850 or HMPREF1095_RS14420 or HMPREF1095_RS03045 or HMPREF1095_RS18505 or HMPREF1095_RS02040 or HMPREF1095_RS16780 or HMPREF1095_RS23130 or HMPREF1095_RS12320 or HMPREF1095_RS06765 or HMPREF1095_RS18610)

11. L-alanylglycine transport via ABC system (ALAGLYabc)
   L-alanylglycine [extracellular space] + ATP [cytosol] + H2O [cytosol] => ADP [cytosol] + L-alanylglycine [cytosol] + H+ [cytosol] + phosphate [cytosol]
   Genes: (HMPREF1095_RS20085 or HMPREF1095_RS18600 or HMPREF1095_RS02845 or HMPREF1095_RS13195 or HMPREF1095_RS16610 or HMPREF1095_RS03055 or HMPREF1095_RS18510 or HMPREF1095_RS02910 or HMPREF1095_RS14400 or HMPREF1095_RS23155 or HMPREF1095_RS12300 or HMPREF1095_RS16785 or HMPREF1095_RS13565 or HMPREF1095_RS23225) or (HMPREF1095_RS16795 or HMPREF1095_RS02925 or HMPREF1095_RS12310 or HMPREF1095_RS18590) or (HMPREF1095_RS20090 or HMPREF1095_RS18515 or HMPREF1095_RS02840 or HMPREF1095_RS16790 or HMPREF1095_RS02905 or HMPREF1095_RS03050 or HMPREF1095_RS16615 or HMPREF1095_RS13570 or HMPREF1095_RS12305 or HMPREF1095_RS13200 or HMPREF1095_RS14405 or HMPREF1095_RS01165 or HMPREF1095_RS23220 or HMPREF1095_RS23150 or HMPREF1095_RS18605) or (HMPREF1095_RS23230 or HMPREF1095_RS20110 or HMPREF1095_RS00140 or HMPREF1095_RS02915 or HMPREF1095_RS16630 or HMPREF1095_RS13560 or HMPREF1095_RS13190) or (HMPREF1095_RS06765 or HMPREF1095_RS18610 or HMPREF1095_RS23130 or HMPREF1095_RS12320 or HMPREF1095_RS03045 or HMPREF1095_RS02040 or HMPREF1095_RS18505 or HMPREF1095_RS16780 or HMPREF1095_RS02850 or HMPREF1095_RS14420)

12. L-alanyl-L-histidine transport via ABC system (ALAHISabc)
   L-alanyl-L-histidine [extracellular space] + ATP [cytosol] + H2O [cytosol] => ADP [cytosol] + L-alanyl-L-histidine [cytosol] + H+ [cytosol] + phosphate [cytosol]
   Genes: (HMPREF1095_RS23155 or HMPREF1095_RS18510 or HMPREF1095_RS02910 or HMPREF1095_RS14400 or HMPREF1095_RS03055 or HMPREF1095_RS02845 or HMPREF1095_RS20085 or HMPREF1095_RS18600 or HMPREF1095_RS13195 or HMPREF1095_RS16610 or HMPREF1095_RS23225 or HMPREF1095_RS13565 or HMPREF1095_RS16785 or HMPREF1095_RS12300) or (HMPREF1095_RS18590 or HMPREF1095_RS16795 or HMPREF1095_RS12310 or HMPREF1095_RS02925) or (HMPREF1095_RS16615 or HMPREF1095_RS13570 or HMPREF1095_RS12305 or HMPREF1095_RS13200 or HMPREF1095_RS18515 or HMPREF1095_RS20090 or HMPREF1095_RS02840 or HMPREF1095_RS16790 or HMPREF1095_RS02905 or HMPREF1095_RS03050 or HMPREF1095_RS23220 or HMPREF1095_RS23150 or HMPREF1095_RS18605 or HMPREF1095_RS01165 or HMPREF1095_RS14405) or (HMPREF1095_RS13560 or HMPREF1095_RS13190 or HMPREF1095_RS20110 or HMPREF1095_RS23230 or HMPREF1095_RS02915 or HMPREF1095_RS16630 or HMPREF1095_RS00140) or (HMPREF1095_RS23130 or HMPREF1095_RS12320 or HMPREF1095_RS06765 or HMPREF1095_RS18610 or HMPREF1095_RS02850 or HMPREF1095_RS14420 or HMPREF1095_RS03045 or HMPREF1095_RS18505 or HMPREF1095_RS02040 or HMPREF1095_RS16780)

13. L-alanyl-L-leucine transport via ABC system (ALALEUabc)
   L-alanyl-L-leucine [extracellular space] + ATP [cytosol] + H2O [cytosol] => ADP [cytosol] + L-alanyl-L-leucine [cytosol] + H+ [cytosol] + phosphate [cytosol]
   Genes: (HMPREF1095_RS18510 or HMPREF1095_RS14400 or HMPREF1095_RS02910 or HMPREF1095_RS23155 or HMPREF1095_RS16610 or HMPREF1095_RS13195 or HMPREF1095_RS18600 or HMPREF1095_RS20085 or HMPREF1095_RS02845 or HMPREF1095_RS03055 or HMPREF1095_RS13565 or HMPREF1095_RS23225 or HMPREF1095_RS12300 or HMPREF1095_RS16785) or (HMPREF1095_RS18590 or HMPREF1095_RS12310 or HMPREF1095_RS02925 or HMPREF1095_RS16795) or (HMPREF1095_RS13200 or HMPREF1095_RS12305 or HMPREF1095_RS13570 or HMPREF1095_RS16615 or HMPREF1095_RS02905 or HMPREF1095_RS03050 or HMPREF1095_RS16790 or HMPREF1095_RS02840 or HMPREF1095_RS20090 or HMPREF1095_RS18515 or HMPREF1095_RS18605 or HMPREF1095_RS23150 or HMPREF1095_RS23220 or HMPREF1095_RS01165 or HMPREF1095_RS14405) or (HMPREF1095_RS13190 or HMPREF1095_RS13560 or HMPREF1095_RS00140 or HMPREF1095_RS16630 or HMPREF1095_RS02915 or HMPREF1095_RS20110 or HMPREF1095_RS23230) or (HMPREF1095_RS14420 or HMPREF1095_RS02850 or HMPREF1095_RS16780 or HMPREF1095_RS02040 or HMPREF1095_RS18505 or HMPREF1095_RS03045 or HMPREF1095_RS12320 or HMPREF1095_RS23130 or HMPREF1095_RS18610 or HMPREF1095_RS06765)

14. L-alanyl-L-threonine transport via ABC system (ALATHRabc)
   L-alanyl-L-threonine [extracellular space] + ATP [cytosol] + H2O [cytosol] => ADP [cytosol] + L-alanyl-L-threonine [cytosol] + H+ [cytosol] + phosphate [cytosol]
   Genes: (HMPREF1095_RS13565 or HMPREF1095_RS23225 or HMPREF1095_RS12300 or HMPREF1095_RS16785 or HMPREF1095_RS14400 or HMPREF1095_RS18510 or HMPREF1095_RS02910 or HMPREF1095_RS23155 or HMPREF1095_RS13195 or HMPREF1095_RS16610 or HMPREF1095_RS02845 or HMPREF1095_RS20085 or HMPREF1095_RS18600 or HMPREF1095_RS03055) or (HMPREF1095_RS16795 or HMPREF1095_RS02925 or HMPREF1095_RS12310 or HMPREF1095_RS18590) or (HMPREF1095_RS18605 or HMPREF1095_RS23150 or HMPREF1095_RS23220 or HMPREF1095_RS14405 or HMPREF1095_RS01165 or HMPREF1095_RS13200 or HMPREF1095_RS12305 or HMPREF1095_RS13570 or HMPREF1095_RS16615 or HMPREF1095_RS03050 or HMPREF1095_RS02905 or HMPREF1095_RS16790 or HMPREF1095_RS02840 or HMPREF1095_RS20090 or HMPREF1095_RS18515) or (HMPREF1095_RS00140 or HMPREF1095_RS16630 or HMPREF1095_RS02915 or HMPREF1095_RS20110 or HMPREF1095_RS23230 or HMPREF1095_RS13560 or HMPREF1095_RS13190) or (HMPREF1095_RS02040 or HMPREF1095_RS18505 or HMPREF1095_RS16780 or HMPREF1095_RS03045 or HMPREF1095_RS14420 or HMPREF1095_RS02850 or HMPREF1095_RS18610 or HMPREF1095_RS06765 or HMPREF1095_RS23130 or HMPREF1095_RS12320)

15. L-Alanine Reversible Transport via Proton Symport (ALAt2r)
   L-alanine [extracellular space] + H+ [extracellular space] <=> L-alanine [cytosol] + H+ [cytosol]

16. Allatoin transport in via proton symport (ALLTNt2r)
   Allantoin [extracellular space] + H+ [extracellular space] <=> Allantoin [cytosol] + H+ [cytosol]
   Genes: HMPREF1095_RS07865 or HMPREF1095_RS07855

17. arbutin transport via PEP:Pyr PTS (ARBTpts)
   Arbutin [extracellular space] + Phosphoenolpyruvate [cytosol] => Arbutin 6-phosphate [cytosol] + Pyruvate [cytosol]
   Genes: (HMPREF1095_RS28185 or HMPREF1095_RS07985) and HMPREF1095_RS07970 and unknown gene and (HMPREF1095_RS07985 or HMPREF1095_RS28185) and (HMPREF1095_RS07985 or HMPREF1095_RS28185)

18. L-arabinose transport via ABC system (ARBabc), EC 3.6.3.17
   L-arabinose [extracellular space] + ATP [cytosol] + H2O [cytosol] => ADP [cytosol] + L-arabinose [cytosol] + H+ [cytosol] + phosphate [cytosol]
   Genes: ((HMPREF1095_RS16235 or HMPREF1095_RS17085 or HMPREF1095_RS17315 or HMPREF1095_RS17780) and unknown gene and (HMPREF1095_RS16240 or HMPREF1095_RS17220)) or (HMPREF1095_RS14390 or HMPREF1095_RS13525 or HMPREF1095_RS23695) or (HMPREF1095_RS00825 or HMPREF1095_RS04880) or (HMPREF1095_RS04885 or HMPREF1095_RS00830) or (unknown gene and HMPREF1095_RS00380 and unknown gene) or (HMPREF1095_RS00835 or HMPREF1095_RS04890)

19. arsenobetaine transport in via proton symport (ARSENBt2)
   Arsenobetaine [extracellular space] + H+ [extracellular space] <=> Arsenobetaine [cytosol] + H+ [cytosol]
   Genes: HMPREF1095_RS17970 or HMPREF1095_RS24380

20. L-asparagine reversible transport via proton symport (ASNt2r)
   L-asparagine [extracellular space] + H+ [extracellular space] <=> L-asparagine [cytosol] + H+ [cytosol]

21. L-aspartate reversible transport via proton symport (ASPt2r)
   L-aspartate [extracellular space] + H+ [extracellular space] <=> L-aspartate [cytosol] + H+ [cytosol]

22. Transport of (R)-3-hydroxybutanoate [extraorganism-cytosol](passive) (BHBtp)
   (R)-3-hydroxybutyrate [extracellular space] <=> (R)-3-hydroxybutyrate [cytosol]
   Genes: HMPREF1095_RS01575 or HMPREF1095_RS24640 or HMPREF1095_RS27705

23. Biotin transport via ABC system (BTNabc)
   ATP [cytosol] + Biotin [extracellular space] + H2O [cytosol] => ADP [cytosol] + Biotin [cytosol] + H+ [cytosol] + phosphate [cytosol]
   Genes: HMPREF1095_RS22660 or HMPREF1095_RS07195

24. butanesulfonate transport via ABC system (BUTSO3abc)
   ATP [cytosol] + butanesulfonate [extracellular space] + H2O [cytosol] => ADP [cytosol] + butanesulfonate [cytosol] + H+ [cytosol] + phosphate [cytosol]
   Genes: unknown genes and HMPREF1095_RS00125

25. Calcium transport via proton antiport, irreversible (CAt4i)
   calcium(2+) [extracellular space] + H+ [cytosol] => calcium(2+) [cytosol] + H+ [extracellular space]

26. Cob(1)alamin transport via ABC system (CBL1abc), EC 3.6.3.33
   ATP [cytosol] + Cob(I)alamin [extracellular space] + H2O [cytosol] => ADP [cytosol] + Cob(I)alamin [cytosol] + H+ [cytosol] + phosphate [cytosol]
   Genes: (HMPREF1095_RS27755 or HMPREF1095_RS23330 or HMPREF1095_RS27155) and unknown gene and (HMPREF1095_RS23325 or HMPREF1095_RS27750) and HMPREF1095_RS27760

27. Cob(II)alamin transport via ABC system (CBL2abc)
   ATP [cytosol] + Cob(II)alamin [extracellular space] + H2O [cytosol] => ADP [cytosol] + Cob(II)alamin [cytosol] + H+ [cytosol] + phosphate [cytosol]
   Genes: (HMPREF1095_RS27750 or HMPREF1095_RS23325) and HMPREF1095_RS27760 and (HMPREF1095_RS23330 or HMPREF1095_RS27155 or HMPREF1095_RS27755)

28. cadmium transport out via ABC system (CD2abc1), EC 3.6.3.3, 3.6.3.46
   ATP [cytosol] + Cadmium [cytosol] + H2O [cytosol] => ADP [cytosol] + Cadmium [extracellular space] + H+ [cytosol] + phosphate [cytosol]
   Genes: HMPREF1095_RS29020 or HMPREF1095_RS00545 or HMPREF1095_RS20315

29. cellobiose transport via PEPPyr PTS (CELBpts)
   cellobiose [extracellular space] + Phosphoenolpyruvate [cytosol] => 6-Phospho-beta-D-glucosyl-(1,4)-D-glucose [cytosol] + Pyruvate [cytosol]
   Genes: ((HMPREF1095_RS01485 or HMPREF1095_RS09940 or HMPREF1095_RS02630 or HMPREF1095_RS01475 or HMPREF1095_RS09935 or HMPREF1095_RS02620) and (HMPREF1095_RS01495 or HMPREF1095_RS10430 or HMPREF1095_RS09950 or HMPREF1095_RS02610 or HMPREF1095_RS01480)) or HMPREF1095_RS09945

30. L-cysteinylglycine transport via ABC system (CGLYabc)
   ATP [cytosol] + L-cysteinylglycine [extracellular space] + H2O [cytosol] => ADP [cytosol] + L-cysteinylglycine [cytosol] + H+ [cytosol] + phosphate [cytosol]
   Genes: (HMPREF1095_RS23155 or HMPREF1095_RS18510 or HMPREF1095_RS14400 or HMPREF1095_RS02910 or HMPREF1095_RS03055 or HMPREF1095_RS13195 or HMPREF1095_RS16610 or HMPREF1095_RS18600 or HMPREF1095_RS20085 or HMPREF1095_RS02845 or HMPREF1095_RS23225 or HMPREF1095_RS13565 or HMPREF1095_RS16785 or HMPREF1095_RS12300) or (HMPREF1095_RS18590 or HMPREF1095_RS12310 or HMPREF1095_RS02925 or HMPREF1095_RS16795) or (HMPREF1095_RS13200 or HMPREF1095_RS13570 or HMPREF1095_RS12305 or HMPREF1095_RS16615 or HMPREF1095_RS02905 or HMPREF1095_RS03050 or HMPREF1095_RS16790 or HMPREF1095_RS02840 or HMPREF1095_RS20090 or HMPREF1095_RS18515 or HMPREF1095_RS18605 or HMPREF1095_RS23150 or HMPREF1095_RS23220 or HMPREF1095_RS01165 or HMPREF1095_RS14405) or (HMPREF1095_RS13190 or HMPREF1095_RS13560 or HMPREF1095_RS23230 or HMPREF1095_RS20110 or HMPREF1095_RS02915 or HMPREF1095_RS16630 or HMPREF1095_RS00140) or (HMPREF1095_RS14420 or HMPREF1095_RS02850 or HMPREF1095_RS02040 or HMPREF1095_RS18505 or HMPREF1095_RS16780 or HMPREF1095_RS03045 or HMPREF1095_RS23130 or HMPREF1095_RS12320 or HMPREF1095_RS18610 or HMPREF1095_RS06765)

31. citrate transport in via proton symport (CITt2)
   Citrate [extracellular space] + H+ [extracellular space] => Citrate [cytosol] + H+ [cytosol]
   Genes: WP_002568154.1 or WP_002566734.1 or WP_002565134.1

32. CO2 Transporter via Diffusion (CO2t)
   CO2 [extracellular space] <=> CO2 [cytosol]

33. cobalt transport in/out via permease (no H+) (COBALTt5)
   Co2+ [cytosol] <=> Co2+ [extracellular space]
   Genes: HMPREF1095_RS02940 or HMPREF1095_RS16415

34. chromate transport out via proton antiport (CRO4t3)
   chromate [cytosol] + H+ [extracellular space] <=> chromate [extracellular space] + H+ [cytosol]
   Genes: HMPREF1095_RS18180

35. cytosine transport in via proton symport (CSNt2)
   cytosine [extracellular space] + H+ [extracellular space] => cytosine [cytosol] + H+ [cytosol]
   Genes: HMPREF1095_RS07855 or HMPREF1095_RS07865

36. L-cysteine reversible transport via proton symport (CYSt2r)
   L-cysteine [extracellular space] + H+ [extracellular space] <=> L-cysteine [cytosol] + H+ [cytosol]

37. M-diaminopimelic acid ABC transport (DAPabc)
   meso-2,6-Diaminoheptanedioate [extracellular space] + ATP [cytosol] + H2O [cytosol] => meso-2,6-Diaminoheptanedioate [cytosol] + ADP [cytosol] + H+ [cytosol] + phosphate [cytosol]

38. 2-dehydro-3-deoxy-D-gluconate transport via proton symport, reversible (DDGLCNt2r)
   2-Dehydro-3-deoxy-D-gluconate [extracellular space] + H+ [extracellular space] <=> 2-Dehydro-3-deoxy-D-gluconate [cytosol] + H+ [cytosol]
   Genes: HMPREF1095_RS16515 or HMPREF1095_RS16825

39. Dextrin uptake via ABC transporter (DEXTRINabc)
   ATP [cytosol] + Dextrin [extracellular space] + H2O [cytosol] => ADP [cytosol] + Dextrin [cytosol] + H+ [cytosol] + phosphate [cytosol]

40. Gemcitabine (2,2-difluorodeoxycytidine) Purine nucleoside ABC transporter (DFDCYTDabc)
   ATP [cytosol] + Gemcitabine [extracellular space] + H2O [cytosol] => ADP [cytosol] + Gemcitabine [cytosol] + H+ [cytosol] + phosphate [cytosol]

41. 2,2-Difluorodeoxyuridine export (DFDURIte)
   2,2-Difluorodeoxyuridine [cytosol] => 2,2-Difluorodeoxyuridine [extracellular space]

42. Deoxyribose transport via ABC system (DRIBabc)
   ATP [cytosol] + 2-deoxy-D-ribose [extracellular space] + H2O [cytosol] => ADP [cytosol] + 2-deoxy-D-ribose [cytosol] + H+ [cytosol] + phosphate [cytosol]
   Genes: (HMPREF1095_RS12830 or HMPREF1095_RS19065) and (HMPREF1095_RS15205 or HMPREF1095_RS03540 or HMPREF1095_RS03555 or HMPREF1095_RS12815 or HMPREF1095_RS19365 or HMPREF1095_RS19050 or HMPREF1095_RS24845) and (HMPREF1095_RS18010 or HMPREF1095_RS28775 or HMPREF1095_RS22420 or HMPREF1095_RS26065 or HMPREF1095_RS17755 or HMPREF1095_RS17685 or HMPREF1095_RS24850 or HMPREF1095_RS12180 or HMPREF1095_RS06425 or HMPREF1095_RS23785 or HMPREF1095_RS19060 or HMPREF1095_RS03545 or HMPREF1095_RS24420 or HMPREF1095_RS15340 or HMPREF1095_RS22685 or HMPREF1095_RS04750 or HMPREF1095_RS05275 or HMPREF1095_RS15200 or HMPREF1095_RS27025 or HMPREF1095_RS12825 or HMPREF1095_RS02435 or HMPREF1095_RS19375 or HMPREF1095_RS16280) and (HMPREF1095_RS19055 or HMPREF1095_RS04755 or HMPREF1095_RS27030 or HMPREF1095_RS14295 or HMPREF1095_RS18005 or HMPREF1095_RS23795 or HMPREF1095_RS04875 or HMPREF1095_RS12175 or HMPREF1095_RS02440 or HMPREF1095_RS06435 or HMPREF1095_RS03550 or HMPREF1095_RS20435 or HMPREF1095_RS12820 or HMPREF1095_RS15335 or HMPREF1095_RS05285 or HMPREF1095_RS15195 or HMPREF1095_RS16275 or HMPREF1095_RS19370 or HMPREF1095_RS17750 or HMPREF1095_RS24425)

43. ethanesulfonate transport via ABC system (ETHSO3abc)
   ATP [cytosol] + ethanesulfonate [extracellular space] + H2O [cytosol] => ADP [cytosol] + ethanesulfonate [cytosol] + H+ [cytosol] + phosphate [cytosol]
   Genes: HMPREF1095_RS00125 and unknown genes

44. ethanol reversible transport via proton symport (ETOHt2r)
   Ethanol [extracellular space] + H+ [extracellular space] <=> Ethanol [cytosol] + H+ [cytosol]

45. iron (II) transport via ABC system (FE2abc)
   ATP [cytosol] + Fe2+ [extracellular space] + H2O [cytosol] => ADP [cytosol] + Fe2+ [cytosol] + H+ [cytosol] + phosphate [cytosol]
   Genes: HMPREF1095_RS13475 or HMPREF1095_RS00535 or WP_002566973.1 or WP_002565569.1 or HMPREF1095_RS14825

46. iron (III) transport via ABC system (FE3abc), EC 3.6.3.30
   ATP [cytosol] + Fe3+ [extracellular space] + H2O [cytosol] => ADP [cytosol] + Fe3+ [cytosol] + H+ [cytosol] + phosphate [cytosol]

47. iron (III) dicitrate transport via ABC system (FEDCabc)
   ATP [cytosol] + 2 Citrate [extracellular space] + Fe3+ [extracellular space] + H2O [cytosol] => ADP [cytosol] + 2 Citrate [cytosol] + Fe3+ [cytosol] + H+ [cytosol] + phosphate [cytosol]
   Genes: HMPREF1095_RS23335

48. Folate Transport via Proton Symport (FOLt)
   Folate [extracellular space] + H+ [extracellular space] <=> Folate [cytosol] + H+ [cytosol]

49. formate transport in via proton symport (FORt2r)
   Formate [extracellular space] + H+ [extracellular space] <=> Formate [cytosol] + H+ [cytosol]
   Genes: HMPREF1095_RS01245

50. D-fructose transport via PEP:Pyr PTS (FRUpts)
   D-Fructose [extracellular space] + Phosphoenolpyruvate [cytosol] => D-Fructose 1-phosphate [cytosol] + Pyruvate [cytosol]
   Genes: (HMPREF1095_RS15020 or HMPREF1095_RS28365) and (HMPREF1095_RS28365 or HMPREF1095_RS15020 or HMPREF1095_RS23870) and (HMPREF1095_RS28365 or HMPREF1095_RS15020) and unknown gene and HMPREF1095_RS07970

51. fumarate reversible transport via symport (FUMt2r)
   Fumarate [extracellular space] + H+ [extracellular space] <=> Fumarate [cytosol] + H+ [cytosol]
   Genes: HMPREF1095_RS27440 or HMPREF1095_RS03775 or HMPREF1095_RS15885 or HMPREF1095_RS06480 or HMPREF1095_RS18755 or HMPREF1095_RS23355 or HMPREF1095_RS04380 or HMPREF1095_RS18350 or HMPREF1095_RS03935 or HMPREF1095_RS17060 or HMPREF1095_RS20000 or HMPREF1095_RS00885 or HMPREF1095_RS25475 or HMPREF1095_RS20600 or HMPREF1095_RS02575 or HMPREF1095_RS02085 or HMPREF1095_RS03905 or HMPREF1095_RS06345 or HMPREF1095_RS13835 or HMPREF1095_RS20665 or HMPREF1095_RS12965 or HMPREF1095_RS19980 or HMPREF1095_RS14100 or HMPREF1095_RS20760 or HMPREF1095_RS25705 or HMPREF1095_RS06585 or HMPREF1095_RS03920

52. Galactitol transport via PEP:Pyr PTS (GALTpts)
   galactitol [extracellular space] + Phosphoenolpyruvate [cytosol] => Galactitol 1-phosphate [cytosol] + Pyruvate [cytosol]
   Genes: unknown gene and HMPREF1095_RS07970 and (HMPREF1095_RS27570 or HMPREF1095_RS21795) and (HMPREF1095_RS27580 or HMPREF1095_RS21790 or HMPREF1095_RS02970) and (HMPREF1095_RS02975 or HMPREF1095_RS27565 or HMPREF1095_RS21785)

53. D-galactose transport via ABC system (GALabc), EC 3.6.3.17
   ATP [cytosol] + D-Galactose [extracellular space] + H2O [cytosol] => ADP [cytosol] + D-Galactose [cytosol] + H+ [cytosol] + phosphate [cytosol]
   Genes: (HMPREF1095_RS09385 or HMPREF1095_RS11855) and (HMPREF1095_RS09390 or HMPREF1095_RS11845) and (HMPREF1095_RS09395 or HMPREF1095_RS11840)

54. Galactose Transport (Uniport) (GALt1r)
   D-Galactose [extracellular space] <=> D-Galactose [cytosol]

55. D-glucosamine transport via PEP:Pyr PTS (GAMpts)
   D-Glucosamine [extracellular space] + Phosphoenolpyruvate [cytosol] => D-Glucosamine 6-phosphate [cytosol] + Pyruvate [cytosol]
   Genes: HMPREF1095_RS07970 and unknown gene

56. D-glucose transport via ABC system (GLCabc), EC 3.6.3.17
   ATP [cytosol] + D-glucose [extracellular space] + H2O [cytosol] => ADP [cytosol] + D-glucose [cytosol] + H+ [cytosol] + phosphate [cytosol]
   Genes: ((HMPREF1095_RS17220 or HMPREF1095_RS16240) and (HMPREF1095_RS16235 or HMPREF1095_RS17085 or HMPREF1095_RS17780 or HMPREF1095_RS17315) and unknown gene) or (HMPREF1095_RS13525 or HMPREF1095_RS14390 or HMPREF1095_RS23695)

57. D-glucose transport via PEP:Pyr PTS (GLCpts)
   D-glucose [extracellular space] + Phosphoenolpyruvate [cytosol] => D-Glucose 6-phosphate [cytosol] + Pyruvate [cytosol]
   Genes: (unknown gene and HMPREF1095_RS07970 and unknown genes or (HMPREF1095_RS15230 and HMPREF1095_RS15230)

58. L-glutamine transport via ABC system (GLNabc), EC 3.6.3.21
   ATP [cytosol] + L-glutamine [extracellular space] + H2O [cytosol] => ADP [cytosol] + L-glutamine [cytosol] + H+ [cytosol] + phosphate [cytosol]
   Genes: HMPREF1095_RS09270 and unknown gene and HMPREF1095_RS20125

59. L-glutamate transport via ABC system (GLUabc), EC 3.6.3.21
   ATP [cytosol] + L-glutamate [extracellular space] + H2O [cytosol] => ADP [cytosol] + L-glutamate [cytosol] + H+ [cytosol] + phosphate [cytosol]
   Genes: HMPREF1095_RS02765

60. L-glutamate transport via proton symport, reversible (GLUt2r)
   L-glutamate [extracellular space] + H+ [extracellular space] <=> L-glutamate [cytosol] + H+ [cytosol]
   Genes: HMPREF1095_RS06330 or HMPREF1095_RS28620 or HMPREF1095_RS16575

61. Glycyl-L-asparagine transport via ABC system (GLYASNabc)
   ATP [cytosol] + Glycyl-L-asparagine [extracellular space] + H2O [cytosol] => ADP [cytosol] + Glycyl-L-asparagine [cytosol] + H+ [cytosol] + phosphate [cytosol]
   Genes: (HMPREF1095_RS16785 or HMPREF1095_RS12300 or HMPREF1095_RS23225 or HMPREF1095_RS13565 or HMPREF1095_RS03055 or HMPREF1095_RS20085 or HMPREF1095_RS02845 or HMPREF1095_RS18600 or HMPREF1095_RS16610 or HMPREF1095_RS13195 or HMPREF1095_RS23155 or HMPREF1095_RS14400 or HMPREF1095_RS18510 or HMPREF1095_RS02910) or (HMPREF1095_RS16795 or HMPREF1095_RS12310 or HMPREF1095_RS02925 or HMPREF1095_RS18590) or (HMPREF1095_RS23220 or HMPREF1095_RS23150 or HMPREF1095_RS18605 or HMPREF1095_RS01165 or HMPREF1095_RS14405 or HMPREF1095_RS16615 or HMPREF1095_RS13570 or HMPREF1095_RS12305 or HMPREF1095_RS13200 or HMPREF1095_RS18515 or HMPREF1095_RS20090 or HMPREF1095_RS02840 or HMPREF1095_RS16790 or HMPREF1095_RS03050 or HMPREF1095_RS02905) or (HMPREF1095_RS20110 or HMPREF1095_RS23230 or HMPREF1095_RS00140 or HMPREF1095_RS16630 or HMPREF1095_RS02915 or HMPREF1095_RS13560 or HMPREF1095_RS13190) or (HMPREF1095_RS06765 or HMPREF1095_RS18610 or HMPREF1095_RS23130 or HMPREF1095_RS12320 or HMPREF1095_RS03045 or HMPREF1095_RS02040 or HMPREF1095_RS18505 or HMPREF1095_RS16780 or HMPREF1095_RS02850 or HMPREF1095_RS14420)

62. Glycyl-L-aspartate transport via ABC system (GLYASPabc)
   ATP [cytosol] + Glycyl-L-aspartate [extracellular space] + H2O [cytosol] => ADP [cytosol] + Glycyl-L-aspartate [cytosol] + H+ [cytosol] + phosphate [cytosol]
   Genes: (HMPREF1095_RS03055 or HMPREF1095_RS13195 or HMPREF1095_RS16610 or HMPREF1095_RS02845 or HMPREF1095_RS20085 or HMPREF1095_RS18600 or HMPREF1095_RS23155 or HMPREF1095_RS14400 or HMPREF1095_RS18510 or HMPREF1095_RS02910 or HMPREF1095_RS16785 or HMPREF1095_RS12300 or HMPREF1095_RS23225 or HMPREF1095_RS13565) or (HMPREF1095_RS02925 or HMPREF1095_RS12310 or HMPREF1095_RS16795 or HMPREF1095_RS18590) or (HMPREF1095_RS14405 or HMPREF1095_RS01165 or HMPREF1095_RS18605 or HMPREF1095_RS23150 or HMPREF1095_RS23220 or HMPREF1095_RS03050 or HMPREF1095_RS02905 or HMPREF1095_RS16790 or HMPREF1095_RS02840 or HMPREF1095_RS18515 or HMPREF1095_RS20090 or HMPREF1095_RS13200 or HMPREF1095_RS12305 or HMPREF1095_RS13570 or HMPREF1095_RS16615) or (HMPREF1095_RS13560 or HMPREF1095_RS13190 or HMPREF1095_RS00140 or HMPREF1095_RS16630 or HMPREF1095_RS02915 or HMPREF1095_RS20110 or HMPREF1095_RS23230) or (HMPREF1095_RS02850 or HMPREF1095_RS14420 or HMPREF1095_RS03045 or HMPREF1095_RS18505 or HMPREF1095_RS02040 or HMPREF1095_RS16780 or HMPREF1095_RS23130 or HMPREF1095_RS12320 or HMPREF1095_RS06765 or HMPREF1095_RS18610)

63. Glycine betaine transport via proton symport, reversible (GLYBt2r)
   glycine betaine [extracellular space] + H+ [extracellular space] <=> glycine betaine [cytosol] + H+ [cytosol]
   Genes: HMPREF1095_RS17970 or HMPREF1095_RS24380

64. sn-Glycerol 3-phosphate transport via ABC system (GLYC3Pabc), EC 3.6.3.20
   ATP [cytosol] + Glycerol 3-phosphate [extracellular space] + H2O [cytosol] => ADP [cytosol] + Glycerol 3-phosphate [cytosol] + H+ [cytosol] + phosphate [cytosol]
   Genes: (HMPREF1095_RS06685 or HMPREF1095_RS05470 or HMPREF1095_RS02360 or HMPREF1095_RS17785 or HMPREF1095_RS20365 or HMPREF1095_RS14375 or HMPREF1095_RS23710 or HMPREF1095_RS17090 or HMPREF1095_RS17340) or HMPREF1095_RS23705 or HMPREF1095_RS23700

65. Gly-Cys ABC transporter (GLYCYSabc)
   ATP [cytosol] + Gly-Cys [extracellular space] + H2O [cytosol] => ADP [cytosol] + Gly-Cys [cytosol] + H+ [cytosol] + phosphate [cytosol]
   Genes: (HMPREF1095_RS03055 or HMPREF1095_RS18600 or HMPREF1095_RS20085 or HMPREF1095_RS02845 or HMPREF1095_RS13195 or HMPREF1095_RS16610 or HMPREF1095_RS23155 or HMPREF1095_RS18510 or HMPREF1095_RS14400 or HMPREF1095_RS02910 or HMPREF1095_RS16785 or HMPREF1095_RS12300 or HMPREF1095_RS23225 or HMPREF1095_RS13565) or (HMPREF1095_RS02925 or HMPREF1095_RS12310 or HMPREF1095_RS16795 or HMPREF1095_RS18590) or (HMPREF1095_RS23150 or HMPREF1095_RS18605 or HMPREF1095_RS23220 or HMPREF1095_RS01165 or HMPREF1095_RS14405 or HMPREF1095_RS12305 or HMPREF1095_RS13570 or HMPREF1095_RS13200 or HMPREF1095_RS16615 or HMPREF1095_RS16790 or HMPREF1095_RS02905 or HMPREF1095_RS03050 or HMPREF1095_RS20090 or HMPREF1095_RS18515 or HMPREF1095_RS02840) or (HMPREF1095_RS00140 or HMPREF1095_RS16630 or HMPREF1095_RS02915 or HMPREF1095_RS20110 or HMPREF1095_RS23230 or HMPREF1095_RS13190 or HMPREF1095_RS13560) or (HMPREF1095_RS02850 or HMPREF1095_RS14420 or HMPREF1095_RS03045 or HMPREF1095_RS18505 or HMPREF1095_RS02040 or HMPREF1095_RS16780 or HMPREF1095_RS23130 or HMPREF1095_RS12320 or HMPREF1095_RS06765 or HMPREF1095_RS18610)

66. Glycerol Transport via Channel (GLYCt)
   Glycerol [cytosol] <=> Glycerol [extracellular space]
   Genes: HMPREF1095_RS28295

67. Glycyl-L-glutamine transport via ABC system (GLYGLNabc)
   ATP [cytosol] + Glycyl-L-glutamine [extracellular space] + H2O [cytosol] => ADP [cytosol] + Glycyl-L-glutamine [cytosol] + H+ [cytosol] + phosphate [cytosol]
   Genes: (HMPREF1095_RS16785 or HMPREF1095_RS12300 or HMPREF1095_RS23225 or HMPREF1095_RS13565 or HMPREF1095_RS03055 or HMPREF1095_RS02845 or HMPREF1095_RS20085 or HMPREF1095_RS18600 or HMPREF1095_RS16610 or HMPREF1095_RS13195 or HMPREF1095_RS23155 or HMPREF1095_RS18510 or HMPREF1095_RS02910 or HMPREF1095_RS14400) or (HMPREF1095_RS16795 or HMPREF1095_RS02925 or HMPREF1095_RS12310 or HMPREF1095_RS18590) or (HMPREF1095_RS20090 or HMPREF1095_RS18515 or HMPREF1095_RS02840 or HMPREF1095_RS16790 or HMPREF1095_RS02905 or HMPREF1095_RS03050 or HMPREF1095_RS16615 or HMPREF1095_RS13570 or HMPREF1095_RS12305 or HMPREF1095_RS13200 or HMPREF1095_RS14405 or HMPREF1095_RS01165 or HMPREF1095_RS23220 or HMPREF1095_RS23150 or HMPREF1095_RS18605) or (HMPREF1095_RS00140 or HMPREF1095_RS02915 or HMPREF1095_RS16630 or HMPREF1095_RS20110 or HMPREF1095_RS23230 or HMPREF1095_RS13560 or HMPREF1095_RS13190) or (HMPREF1095_RS06765 or HMPREF1095_RS18610 or HMPREF1095_RS12320 or HMPREF1095_RS23130 or HMPREF1095_RS03045 or HMPREF1095_RS16780 or HMPREF1095_RS18505 or HMPREF1095_RS02040 or HMPREF1095_RS02850 or HMPREF1095_RS14420)

68. Glycyl-L-glutamate transport via ABC system (GLYGLUabc)
   ATP [cytosol] + Glycyl-L-glutamate [extracellular space] + H2O [cytosol] => ADP [cytosol] + Glycyl-L-glutamate [cytosol] + H+ [cytosol] + phosphate [cytosol]
   Genes: (HMPREF1095_RS23225 or HMPREF1095_RS13565 or HMPREF1095_RS16785 or HMPREF1095_RS12300 or HMPREF1095_RS23155 or HMPREF1095_RS18510 or HMPREF1095_RS14400 or HMPREF1095_RS02910 or HMPREF1095_RS03055 or HMPREF1095_RS16610 or HMPREF1095_RS13195 or HMPREF1095_RS20085 or HMPREF1095_RS18600 or HMPREF1095_RS02845) or (HMPREF1095_RS18590 or HMPREF1095_RS12310 or HMPREF1095_RS02925 or HMPREF1095_RS16795) or (HMPREF1095_RS16615 or HMPREF1095_RS12305 or HMPREF1095_RS13570 or HMPREF1095_RS13200 or HMPREF1095_RS18515 or HMPREF1095_RS20090 or HMPREF1095_RS02840 or HMPREF1095_RS16790 or HMPREF1095_RS03050 or HMPREF1095_RS02905 or HMPREF1095_RS23220 or HMPREF1095_RS23150 or HMPREF1095_RS18605 or HMPREF1095_RS01165 or HMPREF1095_RS14405) or (HMPREF1095_RS23230 or HMPREF1095_RS20110 or HMPREF1095_RS00140 or HMPREF1095_RS02915 or HMPREF1095_RS16630 or HMPREF1095_RS13190 or HMPREF1095_RS13560) or (HMPREF1095_RS03045 or HMPREF1095_RS16780 or HMPREF1095_RS18505 or HMPREF1095_RS02040 or HMPREF1095_RS02850 or HMPREF1095_RS14420 or HMPREF1095_RS06765 or HMPREF1095_RS18610 or HMPREF1095_RS12320 or HMPREF1095_RS23130)

69. Transport of Glycylleucine by the Apical Pept1 Amino Acid Transporters (GLYLEUPEPT1tc)
   Glycylleucine [extracellular space] + H+ [extracellular space] => Glycylleucine [cytosol] + H+ [cytosol]
   Genes: (HMPREF1095_RS23225 or HMPREF1095_RS13565 or HMPREF1095_RS16785 or HMPREF1095_RS12300 or HMPREF1095_RS23155 or HMPREF1095_RS18510 or HMPREF1095_RS14400 or HMPREF1095_RS02910 or HMPREF1095_RS03055 or HMPREF1095_RS20085 or HMPREF1095_RS18600 or HMPREF1095_RS02845 or HMPREF1095_RS16610 or HMPREF1095_RS13195) or (HMPREF1095_RS18590 or HMPREF1095_RS16795 or HMPREF1095_RS02925 or HMPREF1095_RS12310) or (HMPREF1095_RS23220 or HMPREF1095_RS18605 or HMPREF1095_RS23150 or HMPREF1095_RS14405 or HMPREF1095_RS01165 or HMPREF1095_RS16615 or HMPREF1095_RS13200 or HMPREF1095_RS12305 or HMPREF1095_RS13570 or HMPREF1095_RS02840 or HMPREF1095_RS18515 or HMPREF1095_RS20090 or HMPREF1095_RS03050 or HMPREF1095_RS02905 or HMPREF1095_RS16790) or (HMPREF1095_RS23230 or HMPREF1095_RS20110 or HMPREF1095_RS00140 or HMPREF1095_RS16630 or HMPREF1095_RS02915 or HMPREF1095_RS13560 or HMPREF1095_RS13190) or (HMPREF1095_RS18505 or HMPREF1095_RS02040 or HMPREF1095_RS16780 or HMPREF1095_RS03045 or HMPREF1095_RS14420 or HMPREF1095_RS02850 or HMPREF1095_RS18610 or HMPREF1095_RS06765 or HMPREF1095_RS23130 or HMPREF1095_RS12320)